lane122s000518_bin.1.p (franciscozorrilla/soil_auxo): Fatty Acid Degradation
Organism: an organism or community that the file does not name
5 reactions and 6 genes.
The model file names no subsystems; reactions are grouped by the subsystem or pathway that their identifiers have in BiGG, VMH, KEGG or MetaCyc, so a group may be only a fragment of its pathway.

1. Acyl-CoA dehydrogenase (butanoyl-CoA) (ACOAD1), EC 1.3.1.44, 1.3.1.9, 1.3.99.2
   Crotonoyl-CoA + H+ + NADH => Butanoyl-CoA + NAD+  (cytosol)
   Genes: NODE_10_length_183743_cov_134_792825_115 or NODE_1_length_588375_cov_128_804852_9 or NODE_8_length_190419_cov_124_194287_101
   KEGG R01171; MetaNetX MNXR95305

2. Acyl-CoA dehydrogenase (hexanoyl-CoA) (ACOAD2), EC 1.3.1.44
   H+ + Trans-Hex-2-enoyl-CoA + NADH <=> Hexanoyl-CoA (n-C6:0CoA) + NAD+  (cytosol)
   Genes: NODE_10_length_183743_cov_134_792825_115
   MetaNetX MNXR95308

3. Acyl-CoA dehydrogenase (octanoyl-CoA) (ACOAD3), EC 1.3.99.3
   NAD+ + Octanoyl-CoA (n-C8:0CoA) <=> H+ + NADH + Trans-Oct-2-enoyl-CoA  (cytosol)
   Genes: NODE_10_length_183743_cov_134_792825_115
   MetaNetX MNXR95310

4. Fatty acid  CoA ligase  tetradecanoate (FACOAL140)
   ATP + CoA + Tetradecanoate (n-C14:0) => AMP + Diphosphate + Tetradecanoyl-CoA (n-C14:0CoA)  (cytosol)
   Genes: NODE_14_length_144254_cov_135_226811_61 or NODE_16_length_139132_cov_121_206810_66 or NODE_2_length_408320_cov_140_711564_23
   MetaNetX MNXR99145

5. Acyl-CoA dehydrogenase (tetradecanoyl-CoA) (ACOAD6), EC 1.3.99.3
   NAD+ + Tetradecanoyl-CoA (n-C14:0CoA) <=> H+ + NADH + Trans-Tetradec-2-enoyl-CoA  (cytosol)
   Genes: NODE_10_length_183743_cov_134_792825_115
   MetaNetX MNXR95315